Pathway: Nicotinate and nicotinamide metabolism - Rhodopseudomonas palustris DX-1
KEGG pathway rpx00760
Organism: Rhodopseudomonas palustris DX-1 (Prokaryotes > Bacteria > Alphaproteobacteria > Rhodopseudomonas)
The steps and any description are KEGG's general ones. This genome's genes are matched to them by orthology.
Only part of this genome's gene assignments is listed here.
Class: Metabolism > Metabolism of cofactors and vitamins

[NAD biosynthesis, aspartate => quinolinate => NAD (module M00115, complete in this genome)]
Step 1: L-Aspartate => Iminoaspartate. L-Aspartate + Oxygen <=> Iminoaspartate + Hydrogen peroxide (R00481, EC 1.4.3.16). Catalysed by L-aspartate oxidase: Rpdx1_1219.
Step 2: Iminoaspartate => Quinolinate. Quinolinate + 2 H2O + Orthophosphate <=> Iminoaspartate + Glycerone phosphate (R04292, EC 2.5.1.72). Catalysed by quinolinate synthase: Rpdx1_1220.
Step 3: Quinolinate => Nicotinate D-ribonucleotide. Nicotinate D-ribonucleotide + Diphosphate + CO2 <=> Quinolinate + 5-Phospho-alpha-D-ribose 1-diphosphate (R03348, EC 2.4.2.19). Catalysed by nicotinate-nucleotide pyrophosphorylase (carboxylating): Rpdx1_1218.
Step 4: Nicotinate D-ribonucleotide <=> Deamino-NAD+. ATP + Nicotinate D-ribonucleotide <=> Diphosphate + Deamino-NAD+ (R03005, EC 2.7.7.18). Catalysed by nicotinate-nucleotide adenylyltransferase: Rpdx1_0474.
Step 5: Deamino-NAD+ => NAD+. ATP + Deamino-NAD+ + Ammonia <=> AMP + Diphosphate + NAD+ (R00189, EC 6.3.1.5). Catalysed by NAD+ synthase: Rpdx1_3520.

[Further reactions]
* Succinate semialdehyde => Succinate. Succinate semialdehyde + NAD+ + H2O <=> Succinate + NADH + H+ (R00713, EC 1.2.1.16). Catalysed by succinate-semialdehyde dehydrogenase / glutarate-semialdehyde dehydrogenase: Rpdx1_0159, Rpdx1_0594, Rpdx1_2441.
* Succinate semialdehyde => Succinate. Succinate semialdehyde + NADP+ + H2O <=> Succinate + NADPH + H+ (R00714, EC 1.2.1.16, 1.2.1.79). Catalysed by succinate-semialdehyde dehydrogenase / glutarate-semialdehyde dehydrogenase: Rpdx1_0159, Rpdx1_0594, Rpdx1_2441.
* Nicotinate D-ribonucleotide => Nicotinate D-ribonucleoside. Nicotinate D-ribonucleotide + H2O <=> Nicotinate D-ribonucleoside + Orthophosphate (R03346, EC 3.1.3.5). Catalysed by 5'-nucleotidase: Rpdx1_1118; 5'/3'-nucleotidase: Rpdx1_2662.
* Deamino-NAD+ => Nicotinate D-ribonucleotide. Deamino-NAD+ + H2O <=> AMP + Nicotinate D-ribonucleotide (R03004, EC 3.6.1.22, 3.6.1.9). Catalysed by NAD+ diphosphatase: Rpdx1_0694; nucleoside triphosphate diphosphatase: Rpdx1_2693.
* NAD+ => Nicotinamide D-ribonucleotide. NAD+ + H2O <=> AMP + Nicotinamide D-ribonucleotide (R00103, EC 3.6.1.22, 3.6.1.9). Catalysed by NAD+ diphosphatase: Rpdx1_0694; nucleoside triphosphate diphosphatase: Rpdx1_2693.
* Nicotinamide D-ribonucleotide <=> NAD+. ATP + Nicotinamide D-ribonucleotide <=> Diphosphate + NAD+ (R00137, EC 2.7.7.18). Catalysed by nicotinate-nucleotide adenylyltransferase: Rpdx1_0474.
* NAD+ => NADP+. ATP + NAD+ <=> ADP + NADP+ (R00104, EC 2.7.1.23). Catalysed by NAD+ kinase: Rpdx1_2005.
* NAD+ => Nicotinamide. NAD+ + Histone N6-acetyl-L-lysine + H2O <=> Nicotinamide + Histone-L-lysine + O-Acetyl-ADP-ribose + H+ (R10633, EC 2.3.1.286). Catalysed by NAD-dependent protein deacetylase/lipoamidase: Rpdx1_2995.
* NAD+ => Nicotinamide. NAD+ + Protein N6-acetyl-L-lysine + H2O <=> Nicotinamide + Protein lysine + O-Acetyl-ADP-ribose + H+ (R10634, EC 2.3.1.286). Catalysed by NAD-dependent protein deacetylase/lipoamidase: Rpdx1_2995.
* NAD+ <=> NADP+. NADPH + NAD+ + H+ <=> NADP+ + NADH + H+ (R13176, EC 7.1.1.1). Catalysed by proton-translocating NAD(P)+ transhydrogenase subunit alpha: Rpdx1_4392, Rpdx1_4393; proton-translocating NAD(P)+ transhydrogenase subunit beta: Rpdx1_4391.
* Nicotinamide D-ribonucleotide => Nicotinate D-ribonucleotide. Nicotinamide D-ribonucleotide + H2O <=> Nicotinate D-ribonucleotide + Ammonia (R02322, EC 3.5.1.42). Catalysed by nicotinamide-nucleotide amidase: Rpdx1_2882.
* Nicotinamide D-ribonucleotide => Nicotinamide-beta-riboside. Nicotinamide D-ribonucleotide + H2O <=> Nicotinamide-beta-riboside + Orthophosphate (R02323, EC 3.1.3.5). Catalysed by 5'-nucleotidase: Rpdx1_1118; 5'/3'-nucleotidase: Rpdx1_2662.

[Modules complete in this genome]
* NAD biosynthesis, aspartate => quinolinate => NAD (M00115)
